Fatty acid metabolism - Lysinibacillus capsici
KEGG pathway lcap01212
Organism: Lysinibacillus capsici (Prokaryotes > Bacteria > Bacilli > Lysinibacillus)
Projected from a reference pathway through KEGG orthologs, so not all of it need apply to this organism.
Class: Pathway map

## Fatty acid biosynthesis, elongation (module M00083, complete in this genome)
1. Acetyl-[acyl-carrier protein] + Malonyl-[acyl-carrier protein] => Acetoacetyl-[acp]. Acetyl-[acyl-carrier protein] + Malonyl-[acyl-carrier protein] <=> Acetoacetyl-[acp] + CO2 + Acyl-carrier protein (R04355, EC 2.3.1.179). Catalysed by 3-oxoacyl-[acyl-carrier-protein] synthase II: fabF (ICJ70_12745), fabF (ICJ70_20845).
2. Acetoacetyl-[acp] => (3R)-3-Hydroxybutanoyl-[acyl-carrier protein]. (3R)-3-Hydroxybutanoyl-[acyl-carrier protein] + NADP+ <=> Acetoacetyl-[acp] + NADPH + H+ (R04533, EC 1.1.1.100). Catalysed by 3-oxoacyl-[acyl-carrier protein] reductase: ICJ70_01850, ICJ70_03980, ICJ70_05195, ICJ70_10595, fabG (ICJ70_11800), ICJ70_12035, fabG (ICJ70_15405), ICJ70_16295, ICJ70_18890, fabG (ICJ70_19410).
3. (3R)-3-Hydroxybutanoyl-[acyl-carrier protein] => But-2-enoyl-[acyl-carrier protein]. (3R)-3-Hydroxybutanoyl-[acyl-carrier protein] <=> But-2-enoyl-[acyl-carrier protein] + H2O (R04428, EC 4.2.1.59). Catalysed by 3-hydroxyacyl-[acyl-carrier-protein] dehydratase: fabZ (ICJ70_12945), fabZ (ICJ70_21360).
4. But-2-enoyl-[acyl-carrier protein] => Butyryl-[acp]. Butyryl-[acp] + NAD+ <=> But-2-enoyl-[acyl-carrier protein] + NADH + H+ (R04429, EC 1.3.1.9). Catalysed by enoyl-[acyl-carrier protein] reductase I: ICJ70_17490. Alternatively: Butyryl-[acp] + NADP+ <=> But-2-enoyl-[acyl-carrier protein] + NADPH + H+ (R04430, EC 1.3.1.10). Catalysed by enoyl-[acyl-carrier protein] reductase I: ICJ70_17490.
5. Butyryl-[acp] + Malonyl-[acyl-carrier protein] => 3-Oxohexanoyl-[acp]. Butyryl-[acp] + Malonyl-[acyl-carrier protein] <=> 3-Oxohexanoyl-[acp] + CO2 + Acyl-carrier protein (R04952, EC 2.3.1.179). Catalysed by 3-oxoacyl-[acyl-carrier-protein] synthase II: fabF.
6. 3-Oxohexanoyl-[acp] => (3R)-3-Hydroxyhexanoyl-[acyl-carrier protein]. (3R)-3-Hydroxyhexanoyl-[acyl-carrier protein] + NADP+ <=> 3-Oxohexanoyl-[acp] + NADPH + H+ (R04953, EC 1.1.1.100). Catalysed by 3-oxoacyl-[acyl-carrier protein] reductase: ICJ70_01850, ICJ70_03980, ICJ70_05195, ICJ70_10595, fabG, ICJ70_12035, ICJ70_16295, ICJ70_18890.
7. (3R)-3-Hydroxyhexanoyl-[acyl-carrier protein] => trans-Hex-2-enoyl-[acp]. (3R)-3-Hydroxyhexanoyl-[acyl-carrier protein] <=> trans-Hex-2-enoyl-[acp] + H2O (R04954, EC 4.2.1.59). Catalysed by 3-hydroxyacyl-[acyl-carrier-protein] dehydratase: fabZ.
8. trans-Hex-2-enoyl-[acp] => Hexanoyl-[acp]. Hexanoyl-[acp] + NAD+ <=> trans-Hex-2-enoyl-[acp] + NADH + H+ (R04955, EC 1.3.1.9). Catalysed by enoyl-[acyl-carrier protein] reductase I: ICJ70_17490. Alternatively: Hexanoyl-[acp] + NADP+ <=> trans-Hex-2-enoyl-[acp] + NADPH + H+ (R04956, EC 1.3.1.10). Catalysed by enoyl-[acyl-carrier protein] reductase I: ICJ70_17490.
9. Hexanoyl-[acp] + Malonyl-[acyl-carrier protein] => 3-Oxooctanoyl-[acp]. Hexanoyl-[acp] + Malonyl-[acyl-carrier protein] <=> 3-Oxooctanoyl-[acp] + CO2 + Acyl-carrier protein (R04957, EC 2.3.1.179). Catalysed by 3-oxoacyl-[acyl-carrier-protein] synthase II: fabF.
10. 3-Oxooctanoyl-[acp] => (3R)-3-Hydroxyoctanoyl-[acyl-carrier protein]. (3R)-3-Hydroxyoctanoyl-[acyl-carrier protein] + NADP+ <=> 3-Oxooctanoyl-[acp] + NADPH + H+ (R04536, EC 1.1.1.100). Catalysed by 3-oxoacyl-[acyl-carrier protein] reductase: ICJ70_01850, ICJ70_03980, ICJ70_05195, ICJ70_10595, fabG, ICJ70_12035, ICJ70_16295, ICJ70_18890.
11. (3R)-3-Hydroxyoctanoyl-[acyl-carrier protein] => trans-Oct-2-enoyl-[acp]. (3R)-3-Hydroxyoctanoyl-[acyl-carrier protein] <=> trans-Oct-2-enoyl-[acp] + H2O (R04537, EC 4.2.1.59). Catalysed by 3-hydroxyacyl-[acyl-carrier-protein] dehydratase: fabZ.
12. trans-Oct-2-enoyl-[acp] => Octanoyl-[acp]. Octanoyl-[acp] + NAD+ <=> trans-Oct-2-enoyl-[acp] + NADH + H+ (R04958, EC 1.3.1.9). Catalysed by enoyl-[acyl-carrier protein] reductase I: ICJ70_17490. Alternatively: Octanoyl-[acp] + NADP+ <=> trans-Oct-2-enoyl-[acp] + NADPH + H+ (R04959, EC 1.3.1.10). Catalysed by enoyl-[acyl-carrier protein] reductase I: ICJ70_17490.
13. Octanoyl-[acp] + Malonyl-[acyl-carrier protein] => 3-Oxodecanoyl-[acp]. Octanoyl-[acp] + Malonyl-[acyl-carrier protein] <=> 3-Oxodecanoyl-[acp] + CO2 + Acyl-carrier protein (R04960, EC 2.3.1.179). Catalysed by 3-oxoacyl-[acyl-carrier-protein] synthase II: fabF.
14. 3-Oxodecanoyl-[acp] => (3R)-3-Hydroxydecanoyl-[acyl-carrier protein]. (3R)-3-Hydroxydecanoyl-[acyl-carrier protein] + NADP+ <=> 3-Oxodecanoyl-[acp] + NADPH (R04534, EC 1.1.1.100). Catalysed by 3-oxoacyl-[acyl-carrier protein] reductase: ICJ70_01850, ICJ70_03980, ICJ70_05195, ICJ70_10595, fabG, ICJ70_12035, ICJ70_16295, ICJ70_18890.
15. (3R)-3-Hydroxydecanoyl-[acyl-carrier protein] => trans-Dec-2-enoyl-[acp]. (3R)-3-Hydroxydecanoyl-[acyl-carrier protein] <=> trans-Dec-2-enoyl-[acp] + H2O (R04535, EC 4.2.1.59). Catalysed by 3-hydroxyacyl-[acyl-carrier-protein] dehydratase: fabZ.
16. trans-Dec-2-enoyl-[acp] => Decanoyl-[acp]. Decanoyl-[acp] + NAD+ <=> trans-Dec-2-enoyl-[acp] + NADH + H+ (R04961, EC 1.3.1.9). Catalysed by enoyl-[acyl-carrier protein] reductase I: ICJ70_17490. Alternatively: Decanoyl-[acp] + NADP+ <=> trans-Dec-2-enoyl-[acp] + NADPH + H+ (R04962, EC 1.3.1.10). Catalysed by enoyl-[acyl-carrier protein] reductase I: ICJ70_17490.
17. Decanoyl-[acp] + Malonyl-[acyl-carrier protein] => 3-Oxododecanoyl-[acp]. Decanoyl-[acp] + Malonyl-[acyl-carrier protein] <=> 3-Oxododecanoyl-[acp] + CO2 + Acyl-carrier protein (R04963, EC 2.3.1.179). Catalysed by 3-oxoacyl-[acyl-carrier-protein] synthase II: fabF.
18. 3-Oxododecanoyl-[acp] => (3R)-3-Hydroxydodecanoyl-[acyl-carrier protein]. (3R)-3-Hydroxydodecanoyl-[acyl-carrier protein] + NADP+ <=> 3-Oxododecanoyl-[acp] + NADPH + H+ (R04964, EC 1.1.1.100). Catalysed by 3-oxoacyl-[acyl-carrier protein] reductase: ICJ70_01850, ICJ70_03980, ICJ70_05195, ICJ70_10595, fabG, ICJ70_12035, ICJ70_16295, ICJ70_18890.
19. (3R)-3-Hydroxydodecanoyl-[acyl-carrier protein] => trans-Dodec-2-enoyl-[acp]. (3R)-3-Hydroxydodecanoyl-[acyl-carrier protein] <=> trans-Dodec-2-enoyl-[acp] + H2O (R04965, EC 4.2.1.59). Catalysed by 3-hydroxyacyl-[acyl-carrier-protein] dehydratase: fabZ.
20. trans-Dodec-2-enoyl-[acp] => Dodecanoyl-[acyl-carrier protein]. Dodecanoyl-[acyl-carrier protein] + NAD+ <=> trans-Dodec-2-enoyl-[acp] + NADH + H+ (R04724, EC 1.3.1.9). Catalysed by enoyl-[acyl-carrier protein] reductase I: ICJ70_17490. Alternatively: Dodecanoyl-[acyl-carrier protein] + NADP+ <=> trans-Dodec-2-enoyl-[acp] + NADPH + H+ (R04725, EC 1.3.1.10). Catalysed by enoyl-[acyl-carrier protein] reductase I: ICJ70_17490.
21. Dodecanoyl-[acyl-carrier protein] + Malonyl-[acyl-carrier protein] => 3-Oxotetradecanoyl-[acp]. Dodecanoyl-[acyl-carrier protein] + Malonyl-[acyl-carrier protein] <=> 3-Oxotetradecanoyl-[acp] + CO2 + Acyl-carrier protein (R04726, EC 2.3.1.179). Catalysed by 3-oxoacyl-[acyl-carrier-protein] synthase II: fabF.
22. 3-Oxotetradecanoyl-[acp] => (3R)-3-Hydroxytetradecanoyl-[acyl-carrier protein]. (3R)-3-Hydroxytetradecanoyl-[acyl-carrier protein] + NADP+ <=> 3-Oxotetradecanoyl-[acp] + NADPH + H+ (R04566, EC 1.1.1.100). Catalysed by 3-oxoacyl-[acyl-carrier protein] reductase: ICJ70_01850, ICJ70_03980, ICJ70_05195, ICJ70_10595, fabG, ICJ70_12035, ICJ70_16295, ICJ70_18890.
23. (3R)-3-Hydroxytetradecanoyl-[acyl-carrier protein] => trans-Tetradec-2-enoyl-[acp]. (3R)-3-Hydroxytetradecanoyl-[acyl-carrier protein] <=> trans-Tetradec-2-enoyl-[acp] + H2O (R04568, EC 4.2.1.59). Catalysed by 3-hydroxyacyl-[acyl-carrier-protein] dehydratase: fabZ.
24. trans-Tetradec-2-enoyl-[acp] => Tetradecanoyl-[acp]. Tetradecanoyl-[acp] + NAD+ <=> trans-Tetradec-2-enoyl-[acp] + NADH + H+ (R04966, EC 1.3.1.9). Catalysed by enoyl-[acyl-carrier protein] reductase I: ICJ70_17490. Alternatively: Tetradecanoyl-[acp] + NADP+ <=> trans-Tetradec-2-enoyl-[acp] + NADPH + H+ (R04967, EC 1.3.1.10). Catalysed by enoyl-[acyl-carrier protein] reductase I: ICJ70_17490.
25. Tetradecanoyl-[acp] + Malonyl-[acyl-carrier protein] => 3-Oxohexadecanoyl-[acp]. Tetradecanoyl-[acp] + Malonyl-[acyl-carrier protein] <=> 3-Oxohexadecanoyl-[acp] + CO2 + Acyl-carrier protein (R04968, EC 2.3.1.179). Catalysed by 3-oxoacyl-[acyl-carrier-protein] synthase II: fabF.
26. 3-Oxohexadecanoyl-[acp] => (3R)-3-Hydroxypalmitoyl-[acyl-carrier protein]. (3R)-3-Hydroxypalmitoyl-[acyl-carrier protein] + NADP+ <=> 3-Oxohexadecanoyl-[acp] + NADPH + H+ (R04543, EC 1.1.1.100). Catalysed by 3-oxoacyl-[acyl-carrier protein] reductase: ICJ70_01850, ICJ70_03980, ICJ70_05195, ICJ70_10595, fabG, ICJ70_12035, ICJ70_16295, ICJ70_18890.
27. (3R)-3-Hydroxypalmitoyl-[acyl-carrier protein] => trans-Hexadec-2-enoyl-[acp]. (3R)-3-Hydroxypalmitoyl-[acyl-carrier protein] <=> trans-Hexadec-2-enoyl-[acp] + H2O (R04544, EC 4.2.1.59). Catalysed by 3-hydroxyacyl-[acyl-carrier-protein] dehydratase: fabZ.
28. trans-Hexadec-2-enoyl-[acp] => Hexadecanoyl-[acp]. Hexadecanoyl-[acp] + NAD+ <=> trans-Hexadec-2-enoyl-[acp] + NADH + H+ (R04969, EC 1.3.1.9). Catalysed by enoyl-[acyl-carrier protein] reductase I: ICJ70_17490. Alternatively: Hexadecanoyl-[acp] + NADP+ <=> trans-Hexadec-2-enoyl-[acp] + NADPH + H+ (R04970, EC 1.3.1.10). Catalysed by enoyl-[acyl-carrier protein] reductase I: ICJ70_17490.

## beta-Oxidation (module M00087, complete in this genome)
1. Palmitoyl-CoA => trans-Hexadec-2-enoyl-CoA. Palmitoyl-CoA + FAD <=> trans-Hexadec-2-enoyl-CoA + FADH2 (R01279, EC 1.3.8.7). Catalysed by acyl-CoA dehydrogenase: ICJ70_10990, ICJ70_22500.
2. trans-Hexadec-2-enoyl-CoA <=> (S)-3-Hydroxyhexadecanoyl-CoA. (S)-3-Hydroxyhexadecanoyl-CoA <=> trans-Hexadec-2-enoyl-CoA + H2O (R04738, EC 4.2.1.17). Catalysed by enoyl-CoA hydratase: ICJ70_07345.
3. (S)-3-Hydroxyhexadecanoyl-CoA <=> 3-Oxopalmitoyl-CoA. (S)-3-Hydroxyhexadecanoyl-CoA + NAD+ <=> 3-Oxopalmitoyl-CoA + NADH + H+ (R04737, EC 1.1.1.35). Catalysed by 3-hydroxyacyl-CoA dehydrogenase: ICJ70_05660.
4. 3-Oxopalmitoyl-CoA <=> Tetradecanoyl-CoA + Acetyl-CoA. Tetradecanoyl-CoA + Acetyl-CoA <=> CoA + 3-Oxopalmitoyl-CoA (R03991, EC 2.3.1.16). Catalysed by acetyl-CoA acyltransferase: ICJ70_05665, ICJ70_17340.
5. Tetradecanoyl-CoA => trans-Tetradec-2-enoyl-CoA. Tetradecanoyl-CoA + FAD <=> trans-Tetradec-2-enoyl-CoA + FADH2 (R03990, EC 1.3.8.7). Catalysed by acyl-CoA dehydrogenase: ICJ70_10990, ICJ70_22500.
6. trans-Tetradec-2-enoyl-CoA <=> (S)-3-Hydroxytetradecanoyl-CoA. (S)-3-Hydroxytetradecanoyl-CoA <=> trans-Tetradec-2-enoyl-CoA + H2O (R04740, EC 4.2.1.17). Catalysed by enoyl-CoA hydratase: ICJ70_07345.
7. (S)-3-Hydroxytetradecanoyl-CoA <=> 3-Oxotetradecanoyl-CoA. (S)-3-Hydroxytetradecanoyl-CoA + NAD+ <=> 3-Oxotetradecanoyl-CoA + NADH (R04739, EC 1.1.1.35). Catalysed by 3-hydroxyacyl-CoA dehydrogenase: ICJ70_05660.
8. 3-Oxotetradecanoyl-CoA <=> Lauroyl-CoA + Acetyl-CoA. Lauroyl-CoA + Acetyl-CoA <=> CoA + 3-Oxotetradecanoyl-CoA (R03858, EC 2.3.1.16). Catalysed by acetyl-CoA acyltransferase: ICJ70_05665, ICJ70_17340.
9. Lauroyl-CoA => 2-trans-Dodecenoyl-CoA. Lauroyl-CoA + FAD <=> 2-trans-Dodecenoyl-CoA + FADH2 (R03857, EC 1.3.8.7). Catalysed by acyl-CoA dehydrogenase: ICJ70_10990, ICJ70_22500.
10. 2-trans-Dodecenoyl-CoA <=> (S)-3-Hydroxydodecanoyl-CoA. (S)-3-Hydroxydodecanoyl-CoA <=> 2-trans-Dodecenoyl-CoA + H2O (R04170, EC 4.2.1.17). Catalysed by enoyl-CoA hydratase: ICJ70_07345.
11. (S)-3-Hydroxydodecanoyl-CoA <=> 3-Oxododecanoyl-CoA. (S)-3-Hydroxydodecanoyl-CoA + NAD+ <=> 3-Oxododecanoyl-CoA + NADH + H+ (R04741, EC 1.1.1.35). Catalysed by 3-hydroxyacyl-CoA dehydrogenase: ICJ70_05660.
12. 3-Oxododecanoyl-CoA <=> Decanoyl-CoA + Acetyl-CoA. Decanoyl-CoA + Acetyl-CoA <=> CoA + 3-Oxododecanoyl-CoA (R04742, EC 2.3.1.16). Catalysed by acetyl-CoA acyltransferase: ICJ70_05665, ICJ70_17340.
13. Decanoyl-CoA => trans-Dec-2-enoyl-CoA. Decanoyl-CoA + FAD <=> trans-Dec-2-enoyl-CoA + FADH2 (R04754, EC 1.3.8.7). Catalysed by acyl-CoA dehydrogenase: ICJ70_10990, ICJ70_22500.
14. trans-Dec-2-enoyl-CoA <=> (S)-Hydroxydecanoyl-CoA. (S)-Hydroxydecanoyl-CoA <=> trans-Dec-2-enoyl-CoA + H2O (R04744, EC 4.2.1.17). Catalysed by enoyl-CoA hydratase: ICJ70_07345.
15. (S)-Hydroxydecanoyl-CoA <=> 3-Oxodecanoyl-CoA. (S)-Hydroxydecanoyl-CoA + NAD+ <=> 3-Oxodecanoyl-CoA + NADH + H+ (R04743, EC 1.1.1.35). Catalysed by 3-hydroxyacyl-CoA dehydrogenase: ICJ70_05660.
16. 3-Oxodecanoyl-CoA <=> Octanoyl-CoA + Acetyl-CoA. Octanoyl-CoA + Acetyl-CoA <=> CoA + 3-Oxodecanoyl-CoA (R03778, EC 2.3.1.16). Catalysed by acetyl-CoA acyltransferase: ICJ70_05665, ICJ70_17340.
17. Octanoyl-CoA => trans-Oct-2-enoyl-CoA. Octanoyl-CoA + FAD <=> trans-Oct-2-enoyl-CoA + FADH2 (R03777, EC 1.3.8.7). Catalysed by acyl-CoA dehydrogenase: ICJ70_10990, ICJ70_22500.
18. trans-Oct-2-enoyl-CoA <=> (S)-3-Hydroxyoctanoyl-CoA. (S)-3-Hydroxyoctanoyl-CoA <=> trans-Oct-2-enoyl-CoA + H2O (R04746, EC 4.2.1.17). Catalysed by enoyl-CoA hydratase: ICJ70_07345.
19. (S)-3-Hydroxyoctanoyl-CoA <=> 3-Oxooctanoyl-CoA. (S)-3-Hydroxyoctanoyl-CoA + NAD+ <=> 3-Oxooctanoyl-CoA + NADH + H+ (R04745, EC 1.1.1.35). Catalysed by 3-hydroxyacyl-CoA dehydrogenase: ICJ70_05660.
20. 3-Oxooctanoyl-CoA <=> Hexanoyl-CoA + Acetyl-CoA. Hexanoyl-CoA + Acetyl-CoA <=> CoA + 3-Oxooctanoyl-CoA (R04747, EC 2.3.1.16). Catalysed by acetyl-CoA acyltransferase: ICJ70_05665, ICJ70_17340.
21. Hexanoyl-CoA => trans-Hex-2-enoyl-CoA. Hexanoyl-CoA + FAD <=> trans-Hex-2-enoyl-CoA + FADH2 (R04751, EC 1.3.8.1, 1.3.8.7). Catalysed by butyryl-CoA dehydrogenase: ICJ70_21615; acyl-CoA dehydrogenase: ICJ70_10990, ICJ70_22500.
22. trans-Hex-2-enoyl-CoA <=> (S)-Hydroxyhexanoyl-CoA. Reaction R04749. No gene is listed for this step.
23. (S)-Hydroxyhexanoyl-CoA <=> 3-Oxohexanoyl-CoA. (S)-Hydroxyhexanoyl-CoA + NAD+ <=> 3-Oxohexanoyl-CoA + NADH + H+ (R04748, EC 1.1.1.35). Catalysed by 3-hydroxyacyl-CoA dehydrogenase: ICJ70_05660.
24. 3-Oxohexanoyl-CoA <=> Butanoyl-CoA + Acetyl-CoA. Acetyl-CoA + Butanoyl-CoA <=> CoA + 3-Oxohexanoyl-CoA (R01177, EC 2.3.1.16, 2.3.1.9). Catalysed by acetyl-CoA C-acetyltransferase: ICJ70_05210, ICJ70_18325, ICJ70_21630; acetyl-CoA acyltransferase: ICJ70_05665, ICJ70_17340.
25. Butanoyl-CoA <=> Crotonoyl-CoA. Butanoyl-CoA + FAD <=> FADH2 + Crotonoyl-CoA (R01175, EC 1.3.8.1, 1.3.8.7). Catalysed by butyryl-CoA dehydrogenase: ICJ70_21615; acyl-CoA dehydrogenase: ICJ70_10990, ICJ70_22500.
26. Crotonoyl-CoA <=> (S)-3-Hydroxybutanoyl-CoA. (S)-3-Hydroxybutanoyl-CoA <=> Crotonoyl-CoA + H2O (R03026, EC 4.2.1.17). Catalysed by enoyl-CoA hydratase: ICJ70_07345.
27. (S)-3-Hydroxybutanoyl-CoA <=> Acetoacetyl-CoA. (S)-3-Hydroxybutanoyl-CoA + NAD+ <=> Acetoacetyl-CoA + NADH + H+ (R01975, EC 1.1.1.35). Catalysed by 3-hydroxyacyl-CoA dehydrogenase: ICJ70_05660.
28. Acetoacetyl-CoA <=> Acetyl-CoA. 2 Acetyl-CoA <=> CoA + Acetoacetyl-CoA (R00238, EC 2.3.1.16, 2.3.1.9). Catalysed by acetyl-CoA C-acetyltransferase: ICJ70_05210, ICJ70_18325, ICJ70_21630; acetyl-CoA acyltransferase: ICJ70_05665, ICJ70_17340.

## Fatty acid biosynthesis, initiation (module M00082, complete in this genome)
1. Acetyl-CoA => Malonyl-CoA. ATP + Acetyl-CoA + HCO3- <=> ADP + Orthophosphate + Malonyl-CoA (R00742, EC 6.4.1.2). Catalysed by acetyl-CoA carboxylase, biotin carboxylase subunit: accC (ICJ70_09490), ICJ70_22290; acetyl-CoA carboxylase carboxyl transferase subunit alpha: ICJ70_07030; acetyl-CoA carboxylase carboxyl transferase subunit beta: ICJ70_07025; acetyl-CoA carboxylase biotin carboxyl carrier protein: accB (ICJ70_09485), ICJ70_22285.
2. Malonyl-CoA => Malonyl-[acyl-carrier protein]. Malonyl-CoA + Acyl-carrier protein <=> CoA + Malonyl-[acyl-carrier protein] (R01626, EC 2.3.1.39). Catalysed by [acyl-carrier-protein] S-malonyltransferase: fabD (ICJ70_19415).
3. From the substrate of step 1: Acetyl-CoA => Acetyl-[acyl-carrier protein]. Reaction R01624. No gene is listed for this step.
4. Acetyl-[acyl-carrier protein] + Malonyl-[acyl-carrier protein] => Acetoacetyl-[acp]. Reaction R04355 (fabF), as in step 1 of module M00083.
- Alternative to steps 3-4: Acetyl-CoA + Malonyl-[acyl-carrier protein] => Acetoacetyl-[acp]. Acetyl-CoA + Malonyl-[acyl-carrier protein] <=> Acetoacetyl-[acp] + CoA + CO2 (R10707, EC 2.3.1.180). Catalysed by 3-oxoacyl-[acyl-carrier-protein] synthase III: ICJ70_11790, ICJ70_20850.

## Further reactions
- Hexadecanoic acid => Palmitoyl-CoA. ATP + Hexadecanoic acid + CoA <=> AMP + Palmitoyl-CoA + Diphosphate (R01280, EC 6.2.1.3). Catalysed by long-chain-fatty-acid---CoA ligase: ICJ70_04090, ICJ70_04900, ICJ70_07335.
- Hexadecanoyl-[acp] => 3-Oxostearoyl-[acp]. Hexadecanoyl-[acp] + Malonyl-[acyl-carrier protein] <=> 3-Oxostearoyl-[acp] + Acyl-carrier protein + CO2 (R07762, EC 2.3.1.179). Catalysed by 3-oxoacyl-[acyl-carrier-protein] synthase II: fabF.
- 3-Oxostearoyl-[acp] => (3R)-3-Hydroxyoctadecanoyl-[acyl-carrier protein]. 3-Oxostearoyl-[acp] + NADPH + H+ <=> (3R)-3-Hydroxyoctadecanoyl-[acyl-carrier protein] + NADP+ (R07763, EC 1.1.1.100). Catalysed by 3-oxoacyl-[acyl-carrier protein] reductase: ICJ70_01850, ICJ70_03980, ICJ70_05195, ICJ70_10595, fabG, ICJ70_12035, ICJ70_16295, ICJ70_18890.
- (3R)-3-Hydroxyoctadecanoyl-[acyl-carrier protein] => (2E)-Octadecenoyl-[acp]. (3R)-3-Hydroxyoctadecanoyl-[acyl-carrier protein] <=> (2E)-Octadecenoyl-[acp] + H2O (R07764, EC 2.3.1.-, 4.2.1.-). Catalysed by 3-hydroxyacyl-[acyl-carrier-protein] dehydratase: fabZ.
- (2E)-Octadecenoyl-[acp] => Octadecanoyl-[acyl-carrier protein]. (2E)-Octadecenoyl-[acp] + NADH + H+ <=> Octadecanoyl-[acyl-carrier protein] + NAD+ (R07765, EC 1.3.1.9). Catalysed by enoyl-[acyl-carrier protein] reductase I: ICJ70_17490.

## Modules complete in this genome
- beta-Oxidation, acyl-CoA synthesis (M00086)
- Fatty acid biosynthesis, initiation (M00082)
- Fatty acid biosynthesis, elongation (M00083)
- beta-Oxidation (M00087)
